One subsystem of Pseudomonas putida KT2440 merged with RP_model_1_4 (brsynth/rptools), a genome-scale metabolic model of Pseudomonas putida KT2440: 3 reactions and 2 genes.

1. R3E60B554, EC 2.7.2.1, 2.7.2.15
   acetate + ATP <=> acetyl phosphate + ADP  (cytoplasm)

2. REA1C9317, EC 2.3.1.8
   CoA + acetyl phosphate <=> acetyl-CoA + phosphate  (cytoplasm)
   Genes: PTA_PSEPK

3. R56D079, EC 1.14.11.17
   2-oxoglutarate + taurine + O2 => H(+) + sulfite + CO2 + aminoacetaldehyde + succinate  (cytoplasm)
   Genes: Q88RA3_PSEPK

Genes: Q88RA3_PSEPK, PTA_PSEPK

Subsystem: kegg:Taurine and hypotaurine metabolism